A KEGG organism pathway
Organism: Thermoanaerobacterium sp. RBIITD (Prokaryotes > Bacteria > Clostridia > Thermoanaerobacterium)
Projected from a reference pathway through KEGG orthologs, so not all of it need apply to this organism.
Only part of this genome's gene assignments is listed here.

Reactions:
* Glycine <=> L-Serine. 5,10-Methylenetetrahydrofolate + Glycine + H2O <=> Tetrahydrofolate + L-Serine (R00945, EC 2.1.2.1). Catalysed by glycine hydroxymethyltransferase: SAMN05660242_2254.
* D-Mannose 6-phosphate <=> D-Mannose 1-phosphate (R01818, EC 5.4.2.8). Catalysed by phosphomannomutase / phosphoglucomutase: SAMN05660242_2826.
* D-Mannose 1-phosphate <=> GDP-mannose. GTP + D-Mannose 1-phosphate <=> Diphosphate + GDP-mannose (R00885, EC 2.7.7.13). Catalysed by mannose-1-phosphate guanylyltransferase: SAMN05660242_1442.
* 2-Phospho-4-(cytidine 5'-diphospho)-2-C-methyl-D-erythritol <=> 2-C-Methyl-D-erythritol 2,4-cyclodiphosphate. 2-Phospho-4-(cytidine 5'-diphospho)-2-C-methyl-D-erythritol <=> 2-C-Methyl-D-erythritol 2,4-cyclodiphosphate + CMP (R05637, EC 4.6.1.12). Catalysed by 2-C-methyl-D-erythritol 2,4-cyclodiphosphate synthase: SAMN05660242_1999.
* L-Serine <=> O-Acetyl-L-serine. L-Serine + Acetyl-CoA <=> O-Acetyl-L-serine + CoA (R00586, EC 2.3.1.30). Catalysed by serine O-acetyltransferase: SAMN05660242_2005.
* Chorismate <=> Anthranilate. Chorismate + Ammonia <=> Anthranilate + Pyruvate + H2O (R00985, EC 4.1.3.27). Catalysed by anthranilate synthase component II: SAMN05660242_3100.
* Chorismate <=> Anthranilate. Chorismate + L-Glutamine <=> Anthranilate + Pyruvate + L-Glutamate (R00986, EC 4.1.3.27). Catalysed by anthranilate synthase component II: SAMN05660242_3100.
* 3-Methyl-2-oxobutanoic acid <=> 2-Dehydropantoate. 5,10-Methylenetetrahydrofolate + 3-Methyl-2-oxobutanoic acid + H2O <=> Tetrahydrofolate + 2-Dehydropantoate (R01226, EC 2.1.2.11). Catalysed by 3-methyl-2-oxobutanoate hydroxymethyltransferase: SAMN05660242_0679.
* L-Aspartate <=> beta-Alanine. L-Aspartate <=> beta-Alanine + CO2 (R00489, EC 4.1.1.11). Catalysed by aspartate 1-decarboxylase: SAMN05660242_0681.
* Chorismate <=> Prephenate (R01715, EC 5.4.99.5). Catalysed by chorismate mutase: SAMN05660242_1163.
* cis-beta-D-Glucosyl-2-hydroxycinnamate <=> cis-2-Hydroxycinnamate. cis-beta-D-Glucosyl-2-hydroxycinnamate + H2O <=> cis-2-Hydroxycinnamate + D-Glucose (R04998, EC 3.2.1.21). Catalysed by beta-glucosidase: SAMN05660242_1048.
* Pyruvate <=> Phosphoenolpyruvate. ATP + Pyruvate <=> ADP + Phosphoenolpyruvate (R00200, EC 2.7.1.40). Catalysed by pyruvate kinase: SAMN05660242_2565.
* L-Glutamate <=> L-Glutamyl 5-phosphate. ATP + L-Glutamate <=> ADP + L-Glutamyl 5-phosphate (R00239, EC 2.7.2.11). Catalysed by glutamate 5-kinase: SAMN05660242_3175.
* D-Fructose 1,6-bisphosphate <=> Glycerone phosphate + D-Glyceraldehyde 3-phosphate (R01068, EC 4.1.2.13). Catalysed by fructose-bisphosphate aldolase, class II: SAMN05660242_2821.
* D-Glyceraldehyde 3-phosphate + D-Fructose 6-phosphate <=> D-Erythrose 4-phosphate + D-Xylulose 5-phosphate. D-Fructose 6-phosphate + D-Glyceraldehyde 3-phosphate <=> D-Erythrose 4-phosphate + D-Xylulose 5-phosphate (R01067, EC 2.2.1.1). Catalysed by transketolase: SAMN05660242_3112.
* D-Glyceraldehyde 3-phosphate + Sedoheptulose 7-phosphate <=> D-Xylulose 5-phosphate + D-Ribose 5-phosphate. Sedoheptulose 7-phosphate + D-Glyceraldehyde 3-phosphate <=> D-Ribose 5-phosphate + D-Xylulose 5-phosphate (R01641, EC 2.2.1.1). Catalysed by transketolase: SAMN05660242_3112.
* L-Arginine <=> L-Citrulline. L-Arginine + H2O <=> L-Citrulline + Ammonia (R00552, EC 3.5.3.6). Catalysed by arginine deiminase: SAMN05660242_1470.
* D-Glucose 1-phosphate <=> alpha-D-Glucose 6-phosphate (R00959, EC 5.4.2.2). Catalysed by phosphomannomutase / phosphoglucomutase: SAMN05660242_2826.
* D-Glucose 1-phosphate <=> D-Glucose 6-phosphate (R08639, EC 5.4.2.2). Catalysed by phosphomannomutase / phosphoglucomutase: SAMN05660242_2826.
* D-Glucose 6-phosphate <=> D-Glucose. ATP + D-Glucose <=> ADP + D-Glucose 6-phosphate (R00299, EC 2.7.1.2). Catalysed by glucokinase: SAMN05660242_1459.
* Aminofructose 6-phosphate <=> Iminoerythrose 4-phosphate. Aminofructose 6-phosphate + D-Ribose 5-phosphate <=> Iminoerythrose 4-phosphate + Sedoheptulose 7-phosphate (R06590, EC 2.2.1.1). Catalysed by transketolase: SAMN05660242_3112.
* Xanthosine 5'-phosphate <=> Xanthosine. Xanthosine 5'-phosphate + H2O <=> Xanthosine + Orthophosphate (R02719, EC 3.1.3.5). Catalysed by 2',3'-cyclic-nucleotide 2'-phosphodiesterase / 3'-nucleotidase / 5'-nucleotidase: SAMN05660242_0827.
* Sulfate <=> Adenylyl sulfate. ATP + Sulfate <=> Diphosphate + Adenylyl sulfate (R00529, EC 2.7.7.4). Catalysed by sulfate adenylyltransferase subunit 2: SAMN05660242_2472.
* L-Asparagine <=> L-Aspartate. ATP + L-Aspartate + L-Glutamine + H2O <=> AMP + Diphosphate + L-Asparagine + L-Glutamate (R00578, EC 6.3.5.4). Catalysed by asparagine synthase (glutamine-hydrolysing): SAMN05660242_0609.
* beta-D-Glucose <=> beta-D-Glucose 6-phosphate. ATP + beta-D-Glucose <=> ADP + beta-D-Glucose 6-phosphate (R01600, EC 2.7.1.2). Catalysed by glucokinase: SAMN05660242_1459.
* alpha-D-Glucose <=> alpha-D-Glucose 6-phosphate. ATP + alpha-D-Glucose <=> ADP + alpha-D-Glucose 6-phosphate (R01786, EC 2.7.1.2). Catalysed by glucokinase: SAMN05660242_1459.
* Prunasin <=> Mandelonitrile. Prunasin + H2O <=> Mandelonitrile + D-Glucose (R02558, EC 3.2.1.21). Catalysed by beta-glucosidase: SAMN05660242_1048.
* Prunasin <=> Amygdalin. Prunasin + D-Glucose <=> Amygdalin + H2O (R02985, EC 3.2.1.21). Catalysed by beta-glucosidase: SAMN05660242_1048.
* (S)-3-Hydroxybutanoyl-CoA <=> Crotonoyl-CoA. (S)-3-Hydroxybutanoyl-CoA <=> Crotonoyl-CoA + H2O (R03026, EC 4.2.1.150). Catalysed by short-chain-enoyl-CoA hydratase: SAMN05660242_0577.
* 1-(5'-Phosphoribosyl)-5-amino-4-(N-succinocarboxamide)-imidazole <=> 1-(5'-Phosphoribosyl)-5-amino-4-imidazolecarboxamide. 1-(5'-Phosphoribosyl)-5-amino-4-(N-succinocarboxamide)-imidazole <=> Fumarate + 1-(5'-Phosphoribosyl)-5-amino-4-imidazolecarboxamide (R04559, EC 4.3.2.2). Catalysed by adenylosuccinate lyase: SAMN05660242_3270.
* Sucrose <=> D-Fructose. Sucrose + H2O <=> D-Fructose + D-Glucose (R00801, EC 3.2.1.26). Catalysed by beta-fructofuranosidase: SAMN05660242_2083.
* Sinigrin-6-phosphate + H2O <=> Allyl isothiocyanate + Sulfate + D-Glucose 6-phosphate (R13792, EC 3.2.1.86). Catalysed by 6-phospho-beta-glucosidase: SAMN05660242_0853.

This pathway is Biosynthesis of secondary metabolites - Thermoanaerobacterium sp. RBIITD.
KEGG pathway thed01110
Class: Pathway map

Modules complete in this genome:
* Cysteine biosynthesis, serine => cysteine (M00021)
